One subsystem of PlantCoreMetabolism v1.3.0 (cropsinsilico/tissue-specific-FBA-models), a genome-scale metabolic model of an organism or community that the file does not name: 8 reactions.

1. GUANYL-KIN-RXN:Guanylate kinase, EC 2.7.4.8
   0.5 GMP [plastid] + 0.9 ATP [plastid] + 1.4 H+ [cytoplasm] + 0.1 aATP [plastid] + 0.5 GMP [plastid] => 0.2 aADP [plastid] + 0.2 GDP [plastid] + 0.8 ADP [plastid] + 0.8 aGDP [plastid]

2. GDPKIN-RXN:NIL, EC 2.7.4.6
   0.1 aATP + 0.8 aGDP + 0.9 ATP + 0.2 GDP <=> 0.8 ADP + 0.1 aGTP + 0.6 H+ + 0.9 GTP + 0.2 aADP  (plastid)

3. GDPREDUCT-RXN:NIL, EC 1.17.4.1
   Reduced thioredoxin + 0.8 aGDP + 0.2 GDP => H2O + 1.1 H+ + 0.4 dGDP + 0.5 dGDP + 0.1 dGDP + Oxidized thioredoxin  (plastid)

4. DGDPKIN-RXN:NIL, EC 2.7.4.6
   0.9 ATP + 0.1 aATP + 0.4 dGDP + 0.1 H+ + 0.5 dGDP + 0.1 dGDP => 0.1 dGTP + 0.4 dGTP + 0.2 aADP + 0.8 ADP + 0.5 dGTP  (plastid)

5. GDPKIN-RXN:NIL, EC 2.7.4.6
   0.9 ATP + 0.1 aATP + 0.2 GDP + 0.8 aGDP <=> 0.2 aADP + 0.9 GTP + 0.6 H+ + 0.1 aGTP + 0.8 ADP  (mitochondrion)

6. GMP-SYN-GLUT-RXN:GMP synthetase (glutamine-hydrolysing), EC 6.3.5.2
   H2O + 0.07 aXANTHOSINE-5-PHOSPHATE + 0.35 aATP + 0.65 ATP + 0.93 XANTHOSINE-5-PHOSPHATE + L-Glutamine => 1.2 H+ + 0.06 aGMP + L-Glutamate + 0.35 aPPI + AMP + 0.75 GMP + 0.19 aGMP + 0.65 PPi  (cytoplasm)

7. GUANYL-KIN-RXN:Guanylate kinase, EC 2.7.4.8
   0.35 aATP + 0.78 H+ + 0.75 GMP + 0.65 ATP + 0.19 aGMP + 0.06 aGMP => 0.5 GDP + 0.5 ADP + 0.5 aADP + 0.5 aGDP  (cytoplasm)

8. GDPKIN-RXN:NIL, EC 2.7.4.6
   0.5 aGDP + 0.65 ATP + 0.5 GDP + 0.35 aATP <=> 0.35 aGTP + 0.5 ADP + 0.65 GTP + 0.5 aADP  (cytoplasm)

Subsystem: guanosine nucleotides less_thanigreater_thande novoless_than/igreater_than biosynthesis